One subsystem of 909952.3 (emmamglass/PATHGENN), a genome-scale metabolic model of Cutibacterium acnes 266: 15 reactions and 11 genes.
The model file names no subsystems; reactions are grouped by the subsystem or pathway that their identifiers have in BiGG, VMH, KEGG or MetaCyc, so a group may be only a fragment of its pathway.
The model names genes by KEGG entries, such as pak:HMPREF0675_4416. These are probably homologs, not this organism's own genes.

1. Valine Transaminase, EC 2.6.1.42, 2.6.1.6
   L-Valine + 2-Oxoglutarate <=> L-Glutamate + 3-Methyl-2-oxobutanoate  (cytosol)
   Genes: pak:HMPREF0675_4416

2. Isoleucine Transaminase, EC 2.6.1.42
   L-Isoleucine + 2-Oxoglutarate <=> 3MOP + L-Glutamate  (cytosol)
   Genes: pak:HMPREF0675_4416

3. BRANCHED-CHAINAMINOTRANSFERLEU-RXN, EC 2.6.1.42, 2.6.1.6, 2.6.1.67
   L-Leucine + 2-Oxoglutarate <=> 4MOP + L-Glutamate  (cytosol)
   Genes: pak:HMPREF0675_4416

4. 3-methyl-2-oxobutanoate dehydrogenase, 4-Methyl-2-oxopentanoate transforming, EC 1.2.4.4
   TPP + H+ + 4MOP <=> 3-Methyl-1-hydroxybutyl-TPP + CO2  (cytosol)
   Genes: sta:STHERM_c19760

5. 3-methyl-2-oxobutanoate dehydrogenase, 3-Methyl-2-oxopentanoate transforming, EC 1.2.4.4
   TPP + H+ + 3MOP <=> 2-Methyl-1-hydroxybutyl-TPP + CO2  (cytosol)
   Genes: sta:STHERM_c19760

6. 3-methyl-2-oxobutanoate dehydrogenase, EC 1.2.4.4
   TPP + H+ + 3-Methyl-2-oxobutanoate <=> CO2 + 2-Methyl-1-hydroxypropyl-TPP  (cytosol)
   Genes: sta:STHERM_c19760

7. 3-methyl-2-oxobutanoate dehydrogenase, 2-Methyl-1-hydroxypropyl-ThPP transforming, EC 1.2.4.4
   2-Methyl-1-hydroxypropyl-TPP + Lipoamide <=> TPP + S-(2-Methylpropionyl)-dihydrolipoamide  (cytosol)
   Genes: sta:STHERM_c19760

8. Methylmalonate-Semialdehyde Dehydrogenase (Acylating), EC 1.2.1.27
   (2S)-2-methyl-3-oxopropanoate + NAD + CoA <=> NADH + CO2 + Propionyl-CoA  (cytosol)
   Genes: paw:PAZ_c04780

9. Propionyl-Coa Carboxylase, EC 6.4.1.3
   ATP + Propionyl-CoA + H2CO3 => ADP + Phosphate + H+ + D-methylmalonyl-CoA  (cytosol)
   Genes: paw:PAZ_c17780 or pak:HMPREF0675_4772

10. Methylmalonyl-Coa Epimerase, EC 5.1.99.1
   L-methylmalonyl-CoA <=> D-methylmalonyl-CoA  (cytosol)
   Genes: pak:HMPREF0675_4166

11. (R)-Methylmalonyl-Coa Coa-Carbonylmutase, EC 5.4.99.2
   L-methylmalonyl-CoA <=> Succinyl-CoA  (cytosol)
   Genes: pax:TIA2EST36_02980 or pac:PPA0595

12. (S)-Methylmalonate semialdehyde:NAD+ oxidoreductase, EC 1.2.1.3
   H2O + NAD + 3-Oxo-2-methylpropanoate <=> Methylmalonate + NADH + 2 H+  (cytosol)
   Genes: sld:T261_0279

13. (S)-3-Hydroxyisobutyryl-CoA hydro-lyase, EC 4.2.1.17
   Methacrylyl-CoA + H2O <=> (S)-3-Hydroxyisobutyryl-CoA  (cytosol)
   Genes: pak:HMPREF0675_4955 or dex:HWD60_13890

14. Enoyl-Coa Hydratase, 3-Hydroxyisovaleryl-Coa Forming, EC 4.2.1.17
   Dimethylacryloyl-CoA + H2O <=> 3-Hydroxyisovaleryl-CoA  (cytosol)
   Genes: pak:HMPREF0675_4955 or dex:HWD60_13890

15. Unsaturated Acyl-Coa Hydratase, EC 4.2.1.17
   2-methyl-3-hydroxy-butyryl-CoA <=> Tiglyl-CoA + H2O  (cytosol)
   Genes: pak:HMPREF0675_4955 or dex:HWD60_13890

Subsystem: Valine, leucine and isoleucine degradation